One subsystem of NP_bin_49_pep (JianfengLiu1/Biohydrogen_GEMs_iMeta), a genome-scale metabolic model of an organism or community that the file does not name: 3 reactions and 2 genes.
The model file names no subsystems; reactions are grouped by the subsystem or pathway that their identifiers have in BiGG, VMH, KEGG or MetaCyc, so a group may be only a fragment of its pathway.

1. 2 Methylprop 2 enoyl CoA  2 Methylbut 2 enoyl CoA, EC 4.2.1.17
   Trans-2-Methylbut-2-enoyl-CoA + H2O -> (S)-3-Hydroxy-2-methylbutyryl-CoA  (cytosol)

2. 3 hydroxyacyl CoA dehydrogenase  2 Methylacetoacetyl CoA, EC 1.1.1.178, 1.1.1.35
   (S)-3-Hydroxy-2-methylbutyryl-CoA + Nicotinamide adenine dinucleotide <-> 2-Methyl-3-acetoacetyl-CoA + H+ + Nicotinamide adenine dinucleotide - reduced  (cytosol)
   Genes: NP_bin_49_GM000608

3. 2-Methylacetyl-CoA thiolase, EC 2.3.1.16, 2.3.1.9
   2-Methyl-3-acetoacetyl-CoA + Coenzyme A -> Acetyl-CoA + Propanoyl-CoA  (cytosol)
   Genes: NP_bin_49_GM000835

Genes: NP_bin_49_GM000608, NP_bin_49_GM000835

Subsystem: Valine, leucine and isoleucine degradation